Serotonin and melatonin biosynthesis in Homo sapiens
Subsystem of blankName (saracardoso/Metabolic_Models), a genome-scale metabolic model of Homo sapiens. It holds 13 reactions and 29 genes.

- O2 + tetrahydrobiopterin + tryptophan => 4alpha-hydroxytetrahydrobiopterin + 5-hydroxy-L-tryptophan in the cytosol. MAR04537 (EC 1.14.16.4), encoded by TPH1 or TPH2. KEGG R07213; MetaNetX MNXR107187.
- 5-hydroxy-L-tryptophan + H+ => CO2 + serotonin in the cytosol. MAR04545 (EC 4.1.1.28), encoded by DDC. PMID 11513473. Rhea 18534, 18533; KEGG R02701; MetaNetX MNXR107676, MNXR95078.
- acetyl-CoA + serotonin => CoA + H+ + N-acetyl-serotonin in the cytosol. MAR04546 (EC 2.3.1.87), encoded by AANAT. KEGG R02911.
- N-acetyl-serotonin + SAM => H+ + melatonin + SAH in the cytosol. MAR04547 (EC 2.1.1.4), encoded by ASMT. KEGG R03130.
- melatonin + O2 => formyl-N-acetyl-5-methoxykynurenamine in the cytosol. MAR04550 (EC 1.13.11.52), encoded by IDO1 or IDO2. PMID 12044950, 12044950. KEGG R03628; MetaNetX MNXR101457, MNXR108308. Closed in the default model.
- hydroxide + melatonin => melatonin radical in the cytosol. MAR04552, no gene assigned. PMID 12044950. Closed in the default model.
- H2O + O2 + serotonin => 5-hydroxyindoleacetaldehyde + H+ + H2O2 + NH3 in the cytosol. MAR04558 (EC 1.4.3.4), encoded by MAOB or MAOA. KEGG R02908; MetaNetX MNXR95082. Closed in the default model.
- 5-hydroxyindoleacetaldehyde + H2O + NAD+ => 5-hydroxyindoleacetate + 2 H+ + NADH in the cytosol. MAR04559 (EC 1.2.1.3), encoded by ALDH3A2 or ALDH2 or ALDH1B1 or ALDH9A1 or ALDH7A1. PMID 8155713, 8605195. KEGG R04903; MetaNetX MNXR109205, MNXR95081. Closed in the default model.
- 5-hydroxyindoleacetaldehyde + H2O + O2 => 5-hydroxyindoleacetate + H+ + H2O2 in the cytosol. MAR04560 (EC 1.2.3.1), encoded by AOX1. PMID 11569919, 16143537. KEGG R04904; MetaNetX MNXR109206, MNXR95080.
- 5-hydroxyindoleacetaldehyde + H+ + NADPH <=> 5-hydroxytryptophol + NADP+ in the cytosol. MAR04561 (EC 1.1.1.1), encoded by ADHFE1 or ADH6 or ADH1A or ADH7 or ADH1B or ADH5 or ADH4 or ADH1C. PMID 10336614, 10336614, 10336614. MetaNetX MNXR103537.
- 5-hydroxytryptophol + SAM => 5-methoxytryptophol + H+ + SAH in the cytosol. MAR04563 (EC 2.1.1.6), encoded by COMT or LRRC51 or TOMT. PMID 7743212, 11821057. MetaNetX MNXR103698.
- 6-hydroxymelatonin + H+ => hydroxide + melatonin in the cytosol. MAR04548 (EC 1.14.14.1), encoded by CYP1B1 or CYP1A1 or CYP1A2. PMID 12044950. KEGG R03629; MetaNetX MNXR103669, MNXR108309. Closed in the default model.
- cyclic-3-hydroxymelatonin + H2O => hydroxide + melatonin radical in the cytosol. MAR04553, no gene assigned. PMID 12044950. Closed in the default model.